Purine metabolism in Bacteroides massiliensis (metagenomic species pangenome msp_0040)
Subsystem of Gut microbiome atlas model msp_0040, a genome-scale metabolic model of Bacteroides massiliensis (metagenomic species pangenome msp_0040). It holds 76 reactions.
The model file names no subsystems; reactions are grouped by the subsystem or pathway that their identifiers have in BiGG, VMH, KEGG or MetaCyc, so a group may be only a fragment of its pathway.

- H2O + ATP → ADP + Phosphate + H+ in the cytosol. ATP phosphohydrolase (protein-secreting) (EC 3.6.1.3, 3.6.1.5, 3.6.1.8, 3.6.1.15, 3.6.3.1, 3.6.3.2, 3.6.3.3, 3.6.3.4, 3.6.3.5, 3.6.3.6, 3.6.3.7, 3.6.3.8, 3.6.3.9, 3.6.3.10, 3.6.3.11, 3.6.3.12, 3.6.3.14, 3.6.3.15, 3.6.3.16, 3.6.3.17, 3.6.3.18, 3.6.3.19, 3.6.3.20, 3.6.3.21, 3.6.3.22, 3.6.3.23, 3.6.3.24, 3.6.3.25, 3.6.3.26, 3.6.3.27, 3.6.3.28, 3.6.3.29, 3.6.3.30, 3.6.3.31, 3.6.3.32, 3.6.3.33, 3.6.3.34, 3.6.3.35, 3.6.3.36, 3.6.3.37, 3.6.3.38, 3.6.3.39, 3.6.3.40, 3.6.3.41, 3.6.3.42, 3.6.3.43, 3.6.3.44, 3.6.3.46, 3.6.3.47, 3.6.3.48, 3.6.3.49, 3.6.3.50, 3.6.3.51, 3.6.3.52, 3.6.3.53, 3.6.4.1, 3.6.4.2, 3.6.4.3, 3.6.4.4, 3.6.4.5, 3.6.4.6, 3.6.4.7, 3.6.4.8, 3.6.4.9, 3.6.4.10, 3.6.4.11, 3.6.1.-), no gene assigned.
- H2O + ATP → PPi + AMP in the cytosol. ATP pyrophosphohydrolase (EC 3.6.1.8), no gene assigned.
- ATP → PPi + cAMP in the cytosol. ATP pyrophosphate-lyase (cyclizing) (EC 4.6.1.1), no gene assigned.
- H2O + cAMP → AMP in the cytosol. Adenosine 3',5'-phosphate 5'-nucleotidohydrolase (EC 3.1.4.17), no gene assigned.
- ATP + AMP ⇌ 2 ADP in the cytosol. ATP:AMP phosphotransferase (EC 2.7.4.3), no gene assigned.
- ATP + CO2 + NH3 ⇌ ADP + H+ + Carbamoylphosphate in the cytosol. ATP:carbamate phosphotransferase (EC 2.7.2.2), no gene assigned.
- H2O + AMP ⇌ ribose-5-phosphate + Adenine in the cytosol. AMP phosphoribohydrolase (EC 3.2.2.4), no gene assigned.
- PRPP + Adenine → PPi + AMP in the cytosol. AMP:pyrophosphate phosphoribosyltransferase (EC 2.4.2.7, 2.4.2.8), no gene assigned.
- Phosphate + H+ + Adenosine ⇌ Adenine + Ribose 1-phosphate in the cytosol. Adenosine:orthophosphate ribosyltransferase (EC 2.4.2.1), no gene assigned.
- Phosphate + H+ + Deoxyadenosine ⇌ Adenine + deoxyribose-1-phosphate in the cytosol. Deoxyadenosine:orthophosphate ribosyltransferase (EC 2.4.2.1, 2.4.2.4), no gene assigned.
- Phosphate + H+ + Deoxyguanosine ⇌ Guanine + deoxyribose-1-phosphate in the cytosol. Deoxyguanosine:orthophosphate ribosyltransferase (EC 2.4.2.1, 2.4.2.4), no gene assigned.
- PRPP + Guanine → PPi + GMP in the cytosol. GMP:pyrophosphate phosphoribosyltransferase (EC 2.4.2.7, 2.4.2.8, 2.4.2.22), no gene assigned.
- ATP + GMP ⇌ ADP + GDP in the cytosol. ATP:(d)GMP phosphotransferase (EC 2.7.4.8), no gene assigned.
- NADPH + 2 H+ + GMP → NADP + NH3 + IMP in the cytosol. NADH:guanosine-5'-phosphate oxidoreductase(deaminating) (EC 1.6.6.8, 1.7.1.7), no gene assigned.
- H2O + IMP → Phosphate + H+ + Inosine in the cytosol. Inosine 5'-monophosphate phosphohydrolase (EC 3.1.3.5, 3.1.3.5), no gene assigned.
- Phosphate + H+ + Inosine ⇌ HYXN + Ribose 1-phosphate in the cytosol. inosine:orthophosphate ribosyltransferase (EC 2.4.2.1, 2.4.2.15), no gene assigned.
- PRPP + HYXN → PPi + IMP in the cytosol. IMP:pyrophosphate phosphoribosyltransferase (EC 2.4.2.8), no gene assigned.
- H2O + IMP ⇌ FAICAR in the cytosol. IMP 1,2-hydrolase (decyclizing) (EC 3.5.4.10), no gene assigned.
- H2O + NAD + IMP ⇌ NADH + H+ + XMP in the cytosol. IMP:NAD+ oxidoreductase (EC 1.1.1.205), no gene assigned.
- ATP + NH3 + XMP ⇌ PPi + AMP + H+ + GMP in the cytosol. Xanthosine-5'-phosphate:ammonia ligase (AMP-forming) (EC 6.3.4.1, 6.3.5.2), no gene assigned.
- H2O + GMP → Phosphate + H+ + Guanosine in the cytosol. Guanosine 5'-monophosphate phosphohydrolase (EC 3.1.3.5, 3.1.3.5), no gene assigned.
- Phosphate + H+ + Guanosine ⇌ Guanine + Ribose 1-phosphate in the cytosol. guanosine:orthophosphate ribosyltransferase (EC 2.4.2.1, 2.4.2.15), no gene assigned.
- H2O + H+ + Guanine → NH3 + XAN in the cytosol. Guanine aminohydrolase (EC 3.5.4.3), no gene assigned.
- H2O + NAD + HYXN ⇌ NADH + H+ + XAN in the cytosol. Xanthine:NAD+ oxidoreductase (EC 1.17.1.4, 1.1.1.204), no gene assigned.
- H2O + NAD + XAN → NADH + H+ + Urate in the cytosol. xanthine:NAD+ oxidoreductase (EC 1.17.1.4, 1.1.1.204), no gene assigned.
- PRPP + XAN → PPi + XMP in the cytosol. XMP:pyrophosphate phosphoribosyltransferase (EC 2.4.2.22, 2.4.2.8), no gene assigned.
- H2O + ATP + L-Glutamine + XMP → PPi + AMP + L-Glutamate + H+ + GMP in the cytosol. Xanthosine-5'-phosphate:L-glutamine amido-ligase (AMP-forming) (EC 6.3.5.2), no gene assigned.
- H2O + XMP → Phosphate + H+ + Xanthosine in the cytosol. Xanthosine 5'-phosphate phosphohydrolase (EC 3.1.3.5, 3.1.3.5), no gene assigned.
- Phosphate + H+ + Xanthosine ⇌ XAN + Ribose 1-phosphate in the cytosol. Xanthosine:orthophosphate ribosyltransferase (EC 2.4.2.1), no gene assigned.
- GTP + L-Aspartate + IMP ⇌ Phosphate + GDP + 2 H+ + Adenylosuccinate in the cytosol. IMP:L-aspartate ligase (GDP-forming) (EC 6.3.4.4), no gene assigned.
- Adenylosuccinate ⇌ AMP + Fumarate in the cytosol. N6-(1,2-Dicarboxyethyl)AMP AMP-lyase (EC 4.3.2.2), no gene assigned.
- SAICAR ⇌ Fumarate + AICAR in the cytosol. 1-(5'-Phosphoribosyl)-5-amino-4-(N-succinocarboxamide)-imidazole (EC 4.3.2.2), no gene assigned.
- 10-Formyltetrahydrofolate + AICAR → Tetrahydrofolate + FAICAR in the cytosol. 10-Formyltetrahydrofolate:5'-phosphoribosyl-5-amino-4- (EC 2.1.2.3), no gene assigned.
- Phosphate + H+ + Deoxyinosine ⇌ HYXN + deoxyribose-1-phosphate in the cytosol. Deoxyinosine:orthophosphate ribosyltransferase (EC 2.4.2.1, 2.4.2.4), no gene assigned.
- H2O + AMP → Phosphate + H+ + Adenosine in the cytosol. Adenosine 5'-monophosphate phosphohydrolase (EC 3.1.3.5, 3.1.3.5), no gene assigned.
- ATP + Adenosine → ADP + AMP in the cytosol. ATP:adenosine 5'-phosphotransferase (EC 2.7.1.20, 2.7.1.74), no gene assigned.
- H2O + H+ + Adenosine → NH3 + Inosine in the cytosol. Adenosine aminohydrolase (EC 3.5.4.4), no gene assigned.
- H2O + ApppA → ADP + AMP in the cytosol. P1,P3-Bis(5'-adenosyl) triphosphate adenylohydrolase (EC 3.6.1.29), no gene assigned.
- ATP + GDP ⇌ ADP + GTP in the cytosol. ATP:nucleoside-diphosphate phosphatransferase (EC 2.7.4.6), no gene assigned.
- ATP + NDP ⇌ ADP + NTP in the cytosol. ATP:nucleoside-diphosphate phosphatransferase (EC 2.7.4.6), no gene assigned.
- H2O + GTP → PPi + GMP in the cytosol. Guanosine 5'-triphosphate pyrophosphohydrolase (EC 3.6.1.8, 3.6.1.19), no gene assigned.
- ATP + GTP → AMP + Guanosine 5'-triphosphate,3'-diphosphate in the cytosol. ATP:GTP 3'-pyrophosphotransferase (EC 2.7.6.5), no gene assigned.
- H2O + Guanosine 5'-triphosphate,3'-diphosphate → Phosphate + H+ + Guanosine 3',5'-bis(diphosphate) in the cytosol. Guanosine 3'-diphosphate 5'-triphosphate 5'-phosphohydrolase (EC 3.6.1.11, 3.6.1.40), no gene assigned.
- GDP + Phosphoenolpyruvate → Pyruvate + GTP in the cytosol. GTP:pyruvate O2-phosphotransferase (EC 2.7.1.40), no gene assigned.
- GTP → PPi + cGMP in the cytosol. GTP pyrophosphate-lyase (cyclizing) (EC 4.6.1.1, 4.6.1.2), no gene assigned.
- H2O + 3-phosphoadenylylsulfate → Adenosine 3-5-bisphosphate + Sulfate + H+ in the cytosol. 3'-Phosphoadenylylsulfate nucleotidohydrolase (EC 3.6.1.9, 3.6.2.2), no gene assigned.
- ATP + IDP ⇌ ADP + ITP in the cytosol. ATP:nucleoside-diphosphate phosphatransferase (EC 2.7.4.6), no gene assigned.
- H2O + ITP → PPi + IMP in the cytosol. Inosine 5'-triphosphate pyrophosphohydrolase (EC 3.6.1.8, 3.6.1.19), no gene assigned.
- H2O + ADPribose → AMP + ribose-5-phosphate in the cytosol. ADPribose ribophosphohydrolase (EC 3.6.1.13), no gene assigned.
- H2O + L-Glutamine + PRPP → PPi + L-Glutamate + 5-Phosphoribosylamine in the cytosol. 5-Phosphoribosylamine:pyrophosphate phosphoribosyltransferase (EC 2.4.2.14), no gene assigned.
- ATP + Glycine + 5-Phosphoribosylamine → ADP + Phosphate + H+ + GAR in the cytosol. 5-Phospho-D-ribosylamine:glycine ligase (ADP-forming) (EC 6.3.4.13), no gene assigned.
- 10-Formyltetrahydrofolate + GAR → H+ + Tetrahydrofolate + N-Formyl-GAR in the cytosol. 10-Formyltetrahydrofolate:5'-phosphoribosylglycinamide (EC 2.1.2.2), no gene assigned.
- H2O + ATP + L-Glutamine + N-Formyl-GAR → ADP + Phosphate + L-Glutamate + H+ + 5'-Phosphoribosylformylglycinamidine in the cytosol. 5'-Phosphoribosylformylglycinamide:L-glutamine amido-ligase (EC 6.3.5.3), no gene assigned.
- ATP + 5'-Phosphoribosylformylglycinamidine ⇌ ADP + Phosphate + H+ + AIR in the cytosol. 2-(Formamido)-N1-(5-phosphoribosyl)acetamidine cyclo-ligase (EC 6.3.3.1), no gene assigned.
- ATP + APS → Sulfate + H+ + AppppA in the cytosol. APS:ATP adenylyltransferase (EC 2.7.7.53), no gene assigned.
- Phosphate + H+ + AppppA → ATP + ADP in the cytosol. ADP:ATP adenylyltransferase (EC 2.7.7.53), no gene assigned.
- H2O + 2 H+ + Allantoate → CO2 + NH3 + Ureidoglycine in the cytosol. allantoate amidinohydrolase (decarboxylating) (EC 3.5.3.9), no gene assigned.
- H2O + H+ + Deoxyadenosine → NH3 + Deoxyinosine in the cytosol. Deoxyadenosine aminohydrolase (EC 3.5.4.4), no gene assigned.
- H2O + XTP → PPi + XMP in the cytosol. XTP pyrophosphohydrolase (EC 3.6.1.19), no gene assigned.
- ATP + dIDP ⇌ ADP + dITP in the cytosol. ATP:nucleoside-diphosphate phosphatransferase (EC 2.7.4.6), no gene assigned.
- H2O + dITP → PPi + dIMP in the cytosol. 2'-Deoxyinosine-5'-triphosphate pyrophosphohydrolase (EC 3.6.1.19), no gene assigned.
- H2O + 2',3'-Cyclic AMP → 3'-AMP in the cytosol. 2',3'-Cyclic AMP 3'-nucleotidohydrolase (EC 3.1.4.16), no gene assigned.
- H2O + 3'-AMP → Phosphate + H+ + Adenosine in the cytosol. 3'-Adenosine monophosphate phosphohydrolase (EC 3.1.3.6), no gene assigned.
- PRPP + 5-Amino-4-imidazolecarboxyamide → PPi + AICAR in the cytosol. 1-(5'-Phosphoribosyl)-5-amino-4-imidazolecarboxamide:pyrophosphate (EC 2.4.2.7), no gene assigned.
- ATP + L-Aspartate + 5'-Phosphoribosyl-4-carboxy-5-aminoimidazole → ADP + Phosphate + 2 H+ + SAICAR in the cytosol. 1-(5-Phosphoribosyl)-5-amino-4-carboxyimidazole:L-aspartate ligase (EC 6.3.2.6), no gene assigned.
- H2O + 2',3'-Cyclic GMP → Gp in the cytosol. 2',3'-Cyclic GMP 3'-nucleotidohydrolase (EC 3.1.4.16), no gene assigned.
- H2O + Gp → Phosphate + H+ + Guanosine in the cytosol. Guanosine 3'-phosphate phosphohydrolase (EC 3.1.3.6), no gene assigned.
- 5'-Phosphoribosyl-4-carboxy-5-aminoimidazole → H+ + 5-phosphoribosyl-5-carboxyaminoimidazole in the cytosol. 5-carboxyamino-1-(5-phospho-D-ribosyl)imidazole carboxymutase (EC 5.4.99.18), no gene assigned.
- GDP + trdrd → H2O + dGDP + trdox in the cytosol. Ribonucleotide reductase: GDP (EC 1.17.4.1), no gene assigned.
- ATP + dGDP ⇌ ADP + dGTP in the cytosol. ATP:nucleoside-diphosphate phosphatransferase (EC 2.7.4.6), no gene assigned.
- H2O + dGTP → PPi + dGMP in the cytosol. 2'-Deoxyguanosine 5'-triphosphate pyrophosphohydrolase (EC 3.6.1.19), no gene assigned.
- H2O + dGMP → Phosphate + H+ + Deoxyguanosine in the cytosol. 2'-Deoxyguanosine 5'-monophosphate phosphohydrolase (EC 3.1.3.5, 3.1.3.5), no gene assigned.
- H+ + Deoxyguanosine + Triphosphate → H2O + dGTP in the cytosol. dGTP triphosphohydrolase (EC 3.1.5.1), no gene assigned.
- ATP + dGMP ⇌ ADP + dGDP in the cytosol. ATP:(d)GMP phosphotransferase (EC 2.7.4.12, 2.7.4.8), no gene assigned.
- Phosphoenolpyruvate + dGDP → Pyruvate + dGTP in the cytosol. dATP:pyruvate O2-phosphotransferase (EC 2.7.1.40), no gene assigned.
- GTP + trdrd → H2O + dGTP + trdox in the cytosol. Ribonucleotide reductase: GTP (EC 1.17.4.2), no gene assigned.